Metabolic pathways - Sphingobacterium daejeonense (part 2 of 7)
KEGG pathway sdj01100
Organism: Sphingobacterium daejeonense (Prokaryotes > Bacteria > Bacteroidota > Sphingobacterium)
Projected from a reference pathway through KEGG orthologs, so not all of it need apply to this organism.

Methylcitrate cycle (module M00982, complete in this genome):
3. 2-Methyl-trans-aconitate <=> (Z)-But-2-ene-1,2,3-tricarboxylate. Reaction R11264. No gene is listed for this step.
Alternative to steps 2-3: 2-Methylcitrate <=> (Z)-But-2-ene-1,2,3-tricarboxylate. 2-Methylcitrate <=> (Z)-But-2-ene-1,2,3-tricarboxylate + H2O (R04424, EC 4.2.1.79). Catalysed by 2-methylcitrate dehydratase: prpD (NCTC13534_01528).
4. (Z)-But-2-ene-1,2,3-tricarboxylate <=> (2S,3R)-3-Hydroxybutane-1,2,3-tricarboxylate. (2S,3R)-3-Hydroxybutane-1,2,3-tricarboxylate <=> (Z)-But-2-ene-1,2,3-tricarboxylate + H2O (R04425, EC 4.2.1.99). Catalysed by aconitate hydratase 2 / 2-methylisocitrate dehydratase: acnB; aconitate hydratase A / 2-methylisocitrate dehydratase: citB, acn.
5. (2S,3R)-3-Hydroxybutane-1,2,3-tricarboxylate <=> Succinate. (2S,3R)-3-Hydroxybutane-1,2,3-tricarboxylate <=> Pyruvate + Succinate (R00409, EC 4.1.3.30). Catalysed by methylisocitrate lyase: prpB (NCTC13534_01530).
6. Succinate <=> Fumarate. Reaction R02164 (frdA_1, frdB, NCTC13534_04734), as in step 8 of module M00009.
7. Fumarate <=> (S)-Malate. Reaction R01082 (fumC), as in step 9 of module M00009.
8. (S)-Malate <=> Oxaloacetate. Reaction R00342 (mdh), as in step 10 of module M00009. Alternatively: Reaction R00361 (mqo), as in step 10 of module M00009.

Threonine biosynthesis, aspartate => homoserine => threonine (module M00018, complete in this genome):
1. L-Aspartate <=> 4-Phospho-L-aspartate. ATP + L-Aspartate <=> ADP + 4-Phospho-L-aspartate (R00480, EC 2.7.2.4). Catalysed by aspartate kinase: lysC_1 (NCTC13534_03208), lysC_2 (NCTC13534_04000); bifunctional aspartokinase / homoserine dehydrogenase 1: thrA (NCTC13534_01196).
2. 4-Phospho-L-aspartate <=> L-Aspartate 4-semialdehyde. L-Aspartate 4-semialdehyde + Orthophosphate + NADP+ <=> 4-Phospho-L-aspartate + NADPH + H+ (R02291, EC 1.2.1.11). Catalysed by aspartate-semialdehyde dehydrogenase: asd (NCTC13534_00313).
3. L-Aspartate 4-semialdehyde <=> L-Homoserine. L-Homoserine + NAD+ <=> L-Aspartate 4-semialdehyde + NADH + H+ (R01773, EC 1.1.1.3). Catalysed by homoserine dehydrogenase: hom_2 (NCTC13534_02027); bifunctional aspartokinase / homoserine dehydrogenase 1: thrA. Alternatively: L-Homoserine + NADP+ <=> L-Aspartate 4-semialdehyde + NADPH + H+ (R01775, EC 1.1.1.3). Catalysed by homoserine dehydrogenase: hom_2; bifunctional aspartokinase / homoserine dehydrogenase 1: thrA.
4. L-Homoserine <=> O-Phospho-L-homoserine. ATP + L-Homoserine <=> ADP + O-Phospho-L-homoserine (R01771, EC 2.7.1.39). Catalysed by homoserine kinase: thrB (NCTC13534_01197).
5. O-Phospho-L-homoserine <=> L-Threonine. O-Phospho-L-homoserine + H2O <=> L-Threonine + Orthophosphate (R01466, EC 4.2.3.1). Catalysed by threonine synthase: thrC (NCTC13534_01198).

Lycopene biosynthesis, geranylgeranyl-PP => lycopene (module M00097, complete in this genome):
1. Geranylgeranyl diphosphate <=> Prephytoene diphosphate. 2 Geranylgeranyl diphosphate <=> Diphosphate + Prephytoene diphosphate (R02065, EC 2.5.1.32). Catalysed by 15-cis-phytoene synthase: crtM (NCTC13534_02178).
2. Prephytoene diphosphate <=> 15-cis-Phytoene. Prephytoene diphosphate <=> Diphosphate + 15-cis-Phytoene (R04218, EC 2.5.1.32). Catalysed by 15-cis-phytoene synthase: crtM.
3. 15-cis-Phytoene <=> 15,9'-dicis-Phytofluene. Reaction R09653. No gene is listed for this step.
4. 15,9'-dicis-Phytofluene <=> 9,15,9'-tricis-zeta-Carotene. Reaction R09654. No gene is listed for this step.
5. 9,15,9'-tricis-zeta-Carotene <=> 9,9'-dicis-zeta-Carotene. Reaction R09655. No gene is listed for this step.
6. 9,9'-dicis-zeta-Carotene <=> 7,9,9'-tricis-Neurosporene. Reaction R09656. No gene is listed for this step.
7. 7,9,9'-tricis-Neurosporene <=> 7,9,7',9'-tetracis-Lycopene. Reaction R09658. No gene is listed for this step.
8. 7,9,7',9'-tetracis-Lycopene <=> Lycopene. Reaction R07512. No gene is listed for this step.
9. From the product of step 2: 15-cis-Phytoene <=> all-trans-Phytofluene. 15-cis-Phytoene + Acceptor <=> all-trans-Phytofluene + Reduced acceptor (R09692, EC 1.3.99.28, 1.3.99.29, 1.3.99.31). Catalysed by phytoene desaturase: crtN_1 (NCTC13534_02181).
10. all-trans-Phytofluene <=> all-trans-zeta-Carotene. all-trans-Phytofluene + Acceptor <=> all-trans-zeta-Carotene + Reduced acceptor (R04787, EC 1.3.99.28, 1.3.99.29, 1.3.99.31). Catalysed by phytoene desaturase: crtN_1.
11. all-trans-zeta-Carotene <=> all-trans-Neurosporene. all-trans-zeta-Carotene + Reduced acceptor + Oxygen <=> all-trans-Neurosporene + 2 H2O + Acceptor (R04798, EC 1.3.99.26, 1.3.99.28, 1.3.99.31). Catalysed by phytoene desaturase: crtN_1.
12. all-trans-Neurosporene <=> Lycopene. all-trans-Neurosporene + Reduced acceptor + Oxygen <=> Lycopene + Acceptor + 2 H2O (R04800, EC 1.3.99.26, 1.3.99.31). Catalysed by phytoene desaturase: crtN_1.

Menaquinone biosynthesis, futalosine pathway (module M00930, complete in this genome):
1. Chorismate <=> 3-[(1-Carboxyvinyl)oxy]benzoate. Chorismate <=> 3-[(1-Carboxyvinyl)oxy]benzoate + H2O (R10666, EC 4.2.1.151). Catalysed by chorismate dehydratase: NCTC13534_02549.
2. 3-[(1-Carboxyvinyl)oxy]benzoate <=> 6-Amino-6-deoxyfutalosine. S-Adenosyl-L-methionine + 3-[(1-Carboxyvinyl)oxy]benzoate + H2O <=> 6-Amino-6-deoxyfutalosine + L-Methionine + HCO3- (R10667, EC 2.5.1.120). Catalysed by aminodeoxyfutalosine synthase: NCTC13534_02546.
3. 6-Amino-6-deoxyfutalosine <=> Futalosine. 6-Amino-6-deoxyfutalosine + H2O <=> Futalosine + Ammonia (R10695, EC 3.5.4.40). Catalysed by aminodeoxyfutalosine deaminase: NCTC13534_04976.
4. Futalosine <=> Dehypoxanthine futalosine. Futalosine + H2O <=> Dehypoxanthine futalosine + Hypoxanthine (R08587, EC 3.2.2.26). Catalysed by futalosine hydrolase: NCTC13534_05579.
5. Dehypoxanthine futalosine <=> Cyclic dehypoxanthine futalosine. Dehypoxanthine futalosine + S-Adenosyl-L-methionine <=> Cyclic dehypoxanthine futalosine + 5'-Deoxyadenosine + L-Methionine (R08588, EC 1.21.98.1). Catalysed by cyclic dehypoxanthinyl futalosine synthase: NCTC13534_02643.
6. Cyclic dehypoxanthine futalosine <=> 1,4-Dihydroxy-6-naphthoate. Cyclic dehypoxanthine futalosine <=> 1,4-Dihydroxy-6-naphthoate + Glycerone (R08589, EC 4.1.99.29). Catalysed by 5,8-dihydroxy-2-naphthoate synthase: NCTC13534_00017.

Ornithine-ammonia cycle (module M00978, complete in this genome):
1. Ammonia <=> L-Glutamine. ATP + L-Glutamate + Ammonia <=> ADP + Orthophosphate + L-Glutamine (R00253, EC 6.3.1.2). Catalysed by glutamine synthetase: NCTC13534_03454.
2. L-Glutamine <=> Carbamoyl phosphate. 2 ATP + L-Glutamine + HCO3- + H2O <=> 2 ADP + Orthophosphate + L-Glutamate + Carbamoyl phosphate (R00575, EC 6.3.5.5). Catalysed by carbamoyl-phosphate synthase large subunit: carB (NCTC13534_04846); carbamoyl-phosphate synthase small subunit: carA (NCTC13534_03683).
3. Carbamoyl phosphate <=> L-Citrulline. Carbamoyl phosphate + L-Ornithine <=> Orthophosphate + L-Citrulline (R01398, EC 2.1.3.3). Catalysed by ornithine carbamoyltransferase: argF'_1 (NCTC13534_04767).
4. L-Citrulline <=> N-(L-Arginino)succinate. ATP + L-Citrulline + L-Aspartate <=> AMP + Diphosphate + N-(L-Arginino)succinate (R01954, EC 6.3.4.5). Catalysed by argininosuccinate synthase: argG_2 (NCTC13534_04708).
5. N-(L-Arginino)succinate <=> L-Arginine. N-(L-Arginino)succinate <=> Fumarate + L-Arginine (R01086, EC 4.3.2.1). Catalysed by argininosuccinate lyase: argH (NCTC13534_00686).
6. L-Arginine <=> CO2 + Ammonia. L-Arginine + 2 H2O <=> L-Ornithine + CO2 + 2 Ammonia (R13308, EC 3.5.3.27). Catalysed by arginine dihydrolase: NCTC13534_01227.

Guanine ribonucleotide biosynthesis, IMP => GDP,GTP (module M00050, complete in this genome):
1. IMP <=> Xanthosine 5'-phosphate. IMP + NAD+ + H2O <=> Xanthosine 5'-phosphate + NADH + H+ (R01130, EC 1.1.1.205). Catalysed by IMP dehydrogenase: guaB (NCTC13534_02070).
2. Xanthosine 5'-phosphate <=> GMP. ATP + Xanthosine 5'-phosphate + Ammonia <=> AMP + Diphosphate + GMP (R01230, EC 6.3.5.2). Catalysed by GMP synthase (glutamine-hydrolysing): guaA (NCTC13534_03814). Alternatively: ATP + Xanthosine 5'-phosphate + L-Glutamine + H2O <=> AMP + Diphosphate + GMP + L-Glutamate (R01231, EC 6.3.5.2). Catalysed by GMP synthase (glutamine-hydrolysing): guaA.
3. GMP <=> GDP. ATP + GMP <=> ADP + GDP (R00332, EC 2.7.4.8). Catalysed by guanylate kinase: gmk (NCTC13534_00012).
4. GDP <=> GTP. ATP + GDP <=> ADP + GTP (R00330, EC 2.7.4.6). Catalysed by nucleoside-diphosphate kinase: ndk.

Pyrimidine ribonucleotide biosynthesis, UMP => UDP/UTP,CDP/CTP (module M00052, complete in this genome):
1. UMP <=> UDP. ATP + UMP <=> ADP + UDP (R00158, EC 2.7.4.22). Catalysed by uridylate kinase: pyrH (NCTC13534_00775).
2. UDP <=> UTP. ATP + UDP <=> ADP + UTP (R00156, EC 2.7.4.6). Catalysed by nucleoside-diphosphate kinase: ndk.
3. UTP <=> CTP. ATP + UTP + Ammonia <=> ADP + Orthophosphate + CTP (R00571, EC 6.3.4.2). Catalysed by CTP synthase: pyrG (NCTC13534_01215). Alternatively: ATP + UTP + L-Glutamine + H2O <=> ADP + Orthophosphate + CTP + L-Glutamate (R00573, EC 6.3.4.2). Catalysed by CTP synthase: pyrG.
4. CTP <=> CDP. ATP + CDP <=> ADP + CTP (R00570, EC 2.7.4.6). Catalysed by nucleoside-diphosphate kinase: ndk.

NAD biosynthesis, aspartate => quinolinate => NAD (module M00115, complete in this genome):
1. L-Aspartate <=> Iminoaspartate. L-Aspartate + Oxygen <=> Iminoaspartate + Hydrogen peroxide (R00481, EC 1.4.3.16). Catalysed by L-aspartate oxidase: nadB_2 (NCTC13534_05617).
2. Iminoaspartate <=> Quinolinate. Quinolinate + 2 H2O + Orthophosphate <=> Iminoaspartate + Glycerone phosphate (R04292, EC 2.5.1.72). Catalysed by quinolinate synthase: nadA (NCTC13534_05619).
3. Quinolinate <=> Nicotinate D-ribonucleotide. Nicotinate D-ribonucleotide + Diphosphate + CO2 <=> Quinolinate + 5-Phospho-alpha-D-ribose 1-diphosphate (R03348, EC 2.4.2.19). Catalysed by nicotinate-nucleotide pyrophosphorylase (carboxylating): nadC (NCTC13534_02490).
4. Nicotinate D-ribonucleotide <=> Deamino-NAD+. ATP + Nicotinate D-ribonucleotide <=> Diphosphate + Deamino-NAD+ (R03005, EC 2.7.7.18). Catalysed by nicotinate-nucleotide adenylyltransferase: nadD (NCTC13534_00013).
5. Deamino-NAD+ <=> NAD+. ATP + Deamino-NAD+ + L-Glutamine + H2O <=> AMP + Diphosphate + NAD+ + L-Glutamate (R00257, EC 6.3.5.1). Catalysed by NAD+ synthase (glutamine-hydrolysing): nadE (NCTC13534_00911).

Pentose phosphate pathway, non-oxidative phase, fructose-6P => ribose-5P (module M00007, complete in this genome):
1. D-Fructose 6-phosphate + D-Glyceraldehyde 3-phosphate <=> D-Erythrose 4-phosphate + D-Xylulose 5-phosphate (R01067, EC 2.2.1.1). Catalysed by transketolase: dxs_1 (NCTC13534_01206), tkt (NCTC13534_01207), dxs_4 (NCTC13534_05632).
2. D-Erythrose 4-phosphate + D-Fructose 6-phosphate <=> Sedoheptulose 7-phosphate + D-Glyceraldehyde 3-phosphate. Sedoheptulose 7-phosphate + D-Glyceraldehyde 3-phosphate <=> D-Erythrose 4-phosphate + D-Fructose 6-phosphate (R08575, EC 2.2.1.2). Catalysed by transaldolase: tal (NCTC13534_01897).
3. Sedoheptulose 7-phosphate + D-Glyceraldehyde 3-phosphate <=> D-Ribose 5-phosphate + D-Xylulose 5-phosphate (R01641, EC 2.2.1.1). Catalysed by transketolase: dxs_1, tkt, dxs_4.
4. D-Xylulose 5-phosphate <=> D-Ribulose 5-phosphate. D-Ribulose 5-phosphate <=> D-Xylulose 5-phosphate (R01529, EC 5.1.3.1). Catalysed by ribulose-phosphate 3-epimerase: rpe (NCTC13534_01413).
5. D-Ribulose 5-phosphate <=> D-Ribose 5-phosphate. D-Ribose 5-phosphate <=> D-Ribulose 5-phosphate (R01056, EC 5.3.1.6). Catalysed by ribose 5-phosphate isomerase B: rpiB (NCTC13534_00794).

Coenzyme A biosynthesis, pantothenate => CoA (module M00120, complete in this genome):
1. Pantothenate <=> D-4'-Phosphopantothenate. ATP + Pantothenate <=> ADP + D-4'-Phosphopantothenate (R03018, EC 2.7.1.33). Catalysed by type I pantothenate kinase: coaA_3 (NCTC13534_02781).
2. D-4'-Phosphopantothenate <=> (R)-4'-Phosphopantothenoyl-L-cysteine. CTP + D-4'-Phosphopantothenate + L-Cysteine <=> CMP + Diphosphate + (R)-4'-Phosphopantothenoyl-L-cysteine (R04231, EC 6.3.2.5). Catalysed by phosphopantothenoylcysteine decarboxylase / phosphopantothenate---cysteine ligase: coaBC_2 (NCTC13534_05420).
3. (R)-4'-Phosphopantothenoyl-L-cysteine <=> Pantetheine 4'-phosphate. (R)-4'-Phosphopantothenoyl-L-cysteine <=> Pantetheine 4'-phosphate + CO2 (R03269, EC 4.1.1.36). Catalysed by phosphopantothenoylcysteine decarboxylase: coaBC_1 (NCTC13534_05419); phosphopantothenoylcysteine decarboxylase / phosphopantothenate---cysteine ligase: coaBC_2.
4. Pantetheine 4'-phosphate <=> Dephospho-CoA. ATP + Pantetheine 4'-phosphate <=> Diphosphate + Dephospho-CoA (R03035, EC 2.7.7.3). Catalysed by pantetheine-phosphate adenylyltransferase: coaD (NCTC13534_03159).
5. Dephospho-CoA <=> CoA. ATP + Dephospho-CoA <=> ADP + CoA (R00130, EC 2.7.1.24). Catalysed by dephospho-CoA kinase: coaE (NCTC13534_04115).

Biotin biosynthesis, pimeloyl-ACP/CoA => biotin (module M00123, complete in this genome):
1. Pimeloyl-[acyl-carrier protein] <=> 8-Amino-7-oxononanoate. Pimeloyl-[acyl-carrier protein] + L-Alanine <=> 8-Amino-7-oxononanoate + Acyl-carrier protein + CO2 (R10124, EC 2.3.1.47). Catalysed by 8-amino-7-oxononanoate synthase: bioF_1 (NCTC13534_01502), bioF_3 (NCTC13534_04501), NCTC13534_05450.
2. New starting compound: Pimeloyl-CoA <=> 8-Amino-7-oxononanoate. Pimeloyl-CoA + L-Alanine <=> 8-Amino-7-oxononanoate + CoA + CO2 (R03210, EC 2.3.1.47). Catalysed by 8-amino-7-oxononanoate synthase: bioF_1, bioF_3, NCTC13534_05450.
3. 8-Amino-7-oxononanoate <=> 7,8-Diaminononanoate. S-Adenosyl-L-methionine + 8-Amino-7-oxononanoate <=> S-Adenosyl-4-methylthio-2-oxobutanoate + 7,8-Diaminononanoate (R03231, EC 2.6.1.62). Catalysed by adenosylmethionine---8-amino-7-oxononanoate aminotransferase: bioA (NCTC13534_01506).
4. 7,8-Diaminononanoate <=> Dethiobiotin. ATP + 7,8-Diaminononanoate + CO2 <=> ADP + Orthophosphate + Dethiobiotin (R03182, EC 6.3.3.3). Catalysed by dethiobiotin synthetase: bioD1 (NCTC13534_01504).
5. Dethiobiotin <=> Biotin. Dethiobiotin + Sulfur donor + 2 S-Adenosyl-L-methionine + 2 e- + 2 H+ <=> Biotin + 2 L-Methionine + 2 5'-Deoxyadenosine (R01078, EC 2.8.1.6). Catalysed by biotin synthase: bioB (NCTC13534_01505).

GDP-D-Rha4N biosynthesis, Fru-6P => GDP-D-Rha4N (module M01006, complete in this genome):
1. D-Fructose 6-phosphate <=> D-Mannose 6-phosphate. D-Mannose 6-phosphate <=> D-Fructose 6-phosphate (R00772, EC 5.3.1.8). Catalysed by mannose-6-phosphate isomerase: algA_1 (NCTC13534_00975).
2. D-Mannose 6-phosphate <=> D-Mannose 1-phosphate (R01818, EC 5.4.2.8). Catalysed by phosphomannomutase: algC (NCTC13534_04169).
3. D-Mannose 1-phosphate <=> GDP-mannose. GTP + D-Mannose 1-phosphate <=> Diphosphate + GDP-mannose (R00885, EC 2.7.7.13). Catalysed by mannose-1-phosphate guanylyltransferase: algA_2 (NCTC13534_05308).
4. GDP-mannose <=> GDP-4-dehydro-6-deoxy-D-mannose. GDP-mannose <=> GDP-4-dehydro-6-deoxy-D-mannose + H2O (R00888, EC 4.2.1.47). Catalysed by GDPmannose 4,6-dehydratase: gmd (NCTC13534_04742).
5. GDP-4-dehydro-6-deoxy-D-mannose <=> GDP-4-amino-4,6-dideoxy-alpha-D-mannose. GDP-4-amino-4,6-dideoxy-alpha-D-mannose + 2-Oxoglutarate <=> GDP-4-dehydro-6-deoxy-D-mannose + L-Glutamate (R10460, EC 2.6.1.102). Catalysed by perosamine synthetase: arnB_2 (NCTC13534_05288).

Adenine ribonucleotide biosynthesis, IMP => ADP,ATP (module M00049, complete in this genome):
1. IMP <=> N6-(1,2-Dicarboxyethyl)-AMP. GTP + IMP + L-Aspartate <=> GDP + Orthophosphate + N6-(1,2-Dicarboxyethyl)-AMP (R01135, EC 6.3.4.4). Catalysed by adenylosuccinate synthase: purA (NCTC13534_02979).
2. N6-(1,2-Dicarboxyethyl)-AMP <=> AMP. N6-(1,2-Dicarboxyethyl)-AMP <=> Fumarate + AMP (R01083, EC 4.3.2.2). Catalysed by adenylosuccinate lyase: purB_2 (NCTC13534_01210).
3. AMP <=> ADP. ATP + AMP <=> 2 ADP (R00127, EC 2.7.4.3). Catalysed by adenylate kinase: adk_1 (NCTC13534_02060), adk_2 (NCTC13534_02061).
4. ADP <=> ATP. ATP + NDP <=> ADP + Nucleoside triphosphate (R00331, EC 2.7.4.6). Catalysed by nucleoside-diphosphate kinase: ndk.

CMP-KDO biosynthesis, ribulose-5P => CMP-KDO (module M00063, complete in this genome):
1. D-Ribulose 5-phosphate <=> D-Arabinose 5-phosphate. D-Arabinose 5-phosphate <=> D-Ribulose 5-phosphate (R01530, EC 5.3.1.13). Catalysed by arabinose-5-phosphate isomerase: gutQ (NCTC13534_03132).
2. D-Arabinose 5-phosphate <=> 3-Deoxy-D-manno-octulosonate 8-phosphate. 3-Deoxy-D-manno-octulosonate 8-phosphate + Orthophosphate <=> Phosphoenolpyruvate + D-Arabinose 5-phosphate + H2O (R03254, EC 2.5.1.55). Catalysed by 2-dehydro-3-deoxyphosphooctonate aldolase (KDO 8-P synthase): kdsA (NCTC13534_03129).
3. 3-Deoxy-D-manno-octulosonate 8-phosphate <=> 3-Deoxy-D-manno-octulosonate. 3-Deoxy-D-manno-octulosonate 8-phosphate + H2O <=> 3-Deoxy-D-manno-octulosonate + Orthophosphate (R03350, EC 3.1.3.45). Catalysed by 3-deoxy-D-manno-octulosonate 8-phosphate phosphatase (KDO 8-P phosphatase): kdsC (NCTC13534_00720).
4. 3-Deoxy-D-manno-octulosonate <=> CMP-3-deoxy-D-manno-octulosonate. CTP + 3-Deoxy-D-manno-octulosonate <=> Diphosphate + CMP-3-deoxy-D-manno-octulosonate (R03351, EC 2.7.7.38). Catalysed by 3-deoxy-manno-octulosonate cytidylyltransferase (CMP-KDO synthetase): kpsU (NCTC13534_02905).

Histidine degradation, histidine => N-formiminoglutamate => glutamate (module M00045, complete in this genome):
1. L-Histidine <=> Urocanate. L-Histidine <=> Urocanate + Ammonia (R01168, EC 4.3.1.3). Catalysed by histidine ammonia-lyase: hutH_1 (NCTC13534_04348).
2. Urocanate <=> 4-Imidazolone-5-propanoate. 4-Imidazolone-5-propanoate <=> Urocanate + H2O (R02914, EC 4.2.1.49). Catalysed by urocanate hydratase: hutU_2 (NCTC13534_04345).
3. 4-Imidazolone-5-propanoate <=> N-Formimino-L-glutamate. 4-Imidazolone-5-propanoate + H2O <=> N-Formimino-L-glutamate (R02288, EC 3.5.2.7). Catalysed by imidazolonepropionase: hutI_1 (NCTC13534_04346), hutI_2 (NCTC13534_04347).
4. N-Formimino-L-glutamate <=> N-Formyl-L-glutamate. Reaction R02286. No gene is listed for this step.
5. N-Formyl-L-glutamate <=> L-Glutamate. Reaction R00525. No gene is listed for this step.
Alternative to steps 4-5: N-Formimino-L-glutamate <=> L-Glutamate. N-Formimino-L-glutamate + H2O <=> L-Glutamate + Formamide (R02285, EC 3.5.3.8). Catalysed by formiminoglutamase: hutG_1 (NCTC13534_04342), hutG_2 (NCTC13534_04987).

Glycine cleavage system (module M00621, complete in this genome):
1. Glycine + Lipoylprotein <=> [Protein]-S8-aminomethyldihydrolipoyllysine + CO2 (R03425, EC 1.4.4.2). Catalysed by glycine cleavage system P protein (glycine dehydrogenase): gcvP (NCTC13534_00048).
2. [Protein]-S8-aminomethyldihydrolipoyllysine + Tetrahydrofolate <=> Dihydrolipoylprotein + 5,10-Methylenetetrahydrofolate + Ammonia (R04125, EC 2.1.2.10). Catalysed by glycine cleavage system T protein (aminomethyltransferase): gcvT (NCTC13534_00030).
3. Dihydrolipoylprotein <=> Lipoylprotein. Dihydrolipoylprotein + NAD+ <=> Lipoylprotein + NADH + H+ (R03815, EC 1.8.1.4). Catalysed by dihydrolipoyl dehydrogenase: lpd, NCTC13534_00712.
4. From the substrate of step 2: Glycine + Tetrahydrofolate <=> Ammonia + 5,10-Methylenetetrahydrofolate. Glycine + Tetrahydrofolate + NAD+ <=> 5,10-Methylenetetrahydrofolate + Ammonia + CO2 + NADH + H+ (R01221, EC 1.4.1.27). Catalysed by glycine cleavage system P protein (glycine dehydrogenase): gcvP; dihydrolipoyl dehydrogenase: lpd, NCTC13534_00712; glycine cleavage system T protein (aminomethyltransferase): gcvT; glycine cleavage system H protein: gcvH (NCTC13534_05582).

Leucine biosynthesis, 2-oxoisovalerate => 2-oxoisocaproate (module M00432, complete in this genome):
1. 3-Methyl-2-oxobutanoic acid + Acetyl-CoA <=> alpha-Isopropylmalate. alpha-Isopropylmalate + CoA <=> Acetyl-CoA + 3-Methyl-2-oxobutanoic acid + H2O (R01213, EC 2.3.3.13). Catalysed by 2-isopropylmalate synthase: leuA (NCTC13534_04655).
2. alpha-Isopropylmalate => (2R,3S)-3-Isopropylmalate. alpha-Isopropylmalate <=> 2-Isopropylmaleate + H2O (R03968, EC 4.2.1.33). Catalysed by 3-isopropylmalate/(R)-2-methylmalate dehydratase large subunit: leuC (NCTC13534_04650); 3-isopropylmalate/(R)-2-methylmalate dehydratase small subunit: leuD1 (NCTC13534_04651). Then: (2R,3S)-3-Isopropylmalate <=> 2-Isopropylmaleate + H2O (R04001, EC 4.2.1.33). Catalysed by 3-isopropylmalate/(R)-2-methylmalate dehydratase large subunit: leuC; 3-isopropylmalate/(R)-2-methylmalate dehydratase small subunit: leuD1.
3. (2R,3S)-3-Isopropylmalate <=> 4-Methyl-2-oxopentanoate. (2R,3S)-3-Isopropylmalate + NAD+ <=> (2S)-2-Isopropyl-3-oxosuccinate + NADH + H+ (R04426, EC 1.1.1.85). Catalysed by 3-isopropylmalate dehydrogenase: leuB_1 (NCTC13534_04653), leuB_2 (NCTC13534_04654). Then: 4-Methyl-2-oxopentanoate + CO2 <=> (2S)-2-Isopropyl-3-oxosuccinate (R01652). Non-enzymatic.

dTDP-L-Rha biosynthesis, Glc-1P => dTDP-L-Rha (module M00793, complete in this genome):
1. D-Glucose 1-phosphate <=> dTDP-glucose. dTTP + D-Glucose 1-phosphate <=> Diphosphate + dTDP-glucose (R02328, EC 2.7.7.24). Catalysed by glucose-1-phosphate thymidylyltransferase: rmlA2 (NCTC13534_05300).
2. dTDP-glucose <=> dTDP-4-oxo-6-deoxy-D-glucose. dTDP-glucose <=> dTDP-4-oxo-6-deoxy-D-glucose + H2O (R06513, EC 4.2.1.46). Catalysed by dTDP-glucose 4,6-dehydratase: arnA (NCTC13534_05147), rfbB (NCTC13534_05303).
3. dTDP-4-oxo-6-deoxy-D-glucose <=> dTDP-4-dehydro-beta-L-rhamnose (R06514, EC 5.1.3.13). Catalysed by dTDP-4-dehydrorhamnose 3,5-epimerase: rfbC (NCTC13534_05302).
4. dTDP-4-dehydro-beta-L-rhamnose <=> dTDP-L-rhamnose. dTDP-L-rhamnose + NADP+ <=> dTDP-4-dehydro-beta-L-rhamnose + NADPH + H+ (R02777, EC 1.1.1.133). Catalysed by dTDP-4-dehydrorhamnose reductase: strL (NCTC13534_00753), rfbD (NCTC13534_05301).

Lipoic acid biosynthesis, plants and bacteria, octanoyl-ACP => dihydrolipoyl-E2/H (module M00881, complete in this genome):
1. Octanoyl-[acp] <=> [Lipoyl-carrier protein E2]-N6-octanoyl-L-lysine. Octanoyl-[acp] + Lipoyl-carrier protein E2 <=> [Lipoyl-carrier protein E2]-N6-octanoyl-L-lysine + Acyl-carrier protein (R12427, EC 2.3.1.181). Catalysed by lipoyl(octanoyl) transferase: lipB (NCTC13534_00345).
2. [Lipoyl-carrier protein E2]-N6-octanoyl-L-lysine <=> Enzyme N6-(dihydrolipoyl)lysine. [Lipoyl-carrier protein E2]-N6-octanoyl-L-lysine + [Fe-S] cluster scaffold protein carrying a [4Fe-4S]2+ cluster + 2 S-Adenosyl-L-methionine + 2 Reduced [2Fe-2S] ferredoxin + 8 H+ <=> Enzyme N6-(dihydrolipoyl)lysine + [Fe-S] cluster scaffold protein + 2 Hydrogen sulfide + 4 Fe2+ + 2 L-Methionine + 2 5'-Deoxyadenosine + 2 Oxidized [2Fe-2S] ferredoxin (R12423, EC 2.8.1.8). Catalysed by lipoyl synthase: lipA (NCTC13534_04843).
3. From the substrate of step 1: Octanoyl-[acp] <=> [Glycine cleavage system H]-N6-octanoyl-L-lysine. Octanoyl-[acp] + Glycine cleavage system H <=> [Glycine cleavage system H]-N6-octanoyl-L-lysine + Acyl-carrier protein (R12428, EC 2.3.1.181). Catalysed by lipoyl(octanoyl) transferase: lipB.
4. [Glycine cleavage system H]-N6-octanoyl-L-lysine <=> Dihydrolipoylprotein. [Glycine cleavage system H]-N6-octanoyl-L-lysine + [Fe-S] cluster scaffold protein carrying a [4Fe-4S]2+ cluster + 2 S-Adenosyl-L-methionine + 2 Reduced [2Fe-2S] ferredoxin + 8 H+ <=> Dihydrolipoylprotein + [Fe-S] cluster scaffold protein + 2 Hydrogen sulfide + 4 Fe2+ + 2 L-Methionine + 2 5'-Deoxyadenosine + 2 Oxidized [2Fe-2S] ferredoxin (R12424, EC 2.8.1.8). Catalysed by lipoyl synthase: lipA.

Thiamine salvage pathway, HMP/HET => TMP (module M00899, complete in this genome):
1. 5-(2-Hydroxyethyl)-4-methylthiazole <=> 4-Methyl-5-(2-phosphooxyethyl)thiazole. ATP + 5-(2-Hydroxyethyl)-4-methylthiazole <=> ADP + 4-Methyl-5-(2-phosphooxyethyl)thiazole (R04448, EC 2.7.1.50). Catalysed by hydroxyethylthiazole kinase: thiM (NCTC13534_03794).
2. New starting compound: 4-Amino-5-hydroxymethyl-2-methylpyrimidine <=> 4-Amino-2-methyl-5-(phosphooxymethyl)pyrimidine. ATP + 4-Amino-5-hydroxymethyl-2-methylpyrimidine <=> ADP + 4-Amino-2-methyl-5-(phosphooxymethyl)pyrimidine (R03471, EC 2.7.1.49). Catalysed by hydroxymethylpyrimidine/phosphomethylpyrimidine kinase: thiD (NCTC13534_03797).
3. 4-Amino-2-methyl-5-(phosphooxymethyl)pyrimidine <=> 4-Amino-5-hydroxymethyl-2-methylpyrimidine diphosphate. ATP + 4-Amino-2-methyl-5-(phosphooxymethyl)pyrimidine <=> ADP + 4-Amino-5-hydroxymethyl-2-methylpyrimidine diphosphate (R04509, EC 2.7.4.7). Catalysed by hydroxymethylpyrimidine/phosphomethylpyrimidine kinase: thiD.
4. 4-Amino-5-hydroxymethyl-2-methylpyrimidine diphosphate + 4-Methyl-5-(2-phosphooxyethyl)thiazole <=> Thiamin monophosphate. 4-Amino-5-hydroxymethyl-2-methylpyrimidine diphosphate + 4-Methyl-5-(2-phosphooxyethyl)thiazole <=> Diphosphate + Thiamin monophosphate (R03223, EC 2.5.1.3). Catalysed by thiamine-phosphate pyrophosphorylase: thiE_1 (NCTC13534_02115), tenI (NCTC13534_02116), thiE_2 (NCTC13534_03795).

C10-C20 isoprenoid biosynthesis, bacteria (module M00364, complete in this genome):
1. Dimethylallyl diphosphate + Isopentenyl diphosphate <=> Geranyl diphosphate. Dimethylallyl diphosphate + Isopentenyl diphosphate <=> Diphosphate + Geranyl diphosphate (R01658, EC 2.5.1.1). Catalysed by geranylgeranyl diphosphate synthase, type II: NCTC13534_00931.
2. Geranyl diphosphate + Isopentenyl diphosphate <=> trans,trans-Farnesyl diphosphate. Geranyl diphosphate + Isopentenyl diphosphate <=> Diphosphate + trans,trans-Farnesyl diphosphate (R02003, EC 2.5.1.10). Catalysed by geranylgeranyl diphosphate synthase, type II: NCTC13534_00931.
3. trans,trans-Farnesyl diphosphate + Isopentenyl diphosphate <=> Geranylgeranyl diphosphate. trans,trans-Farnesyl diphosphate + Isopentenyl diphosphate <=> Diphosphate + Geranylgeranyl diphosphate (R02061, EC 2.5.1.29). Catalysed by geranylgeranyl diphosphate synthase, type II: NCTC13534_00931.

Proline biosynthesis, glutamate => proline (module M00015, complete in this genome):
1. L-Glutamate <=> L-Glutamyl 5-phosphate. ATP + L-Glutamate <=> ADP + L-Glutamyl 5-phosphate (R00239, EC 2.7.2.11). Catalysed by glutamate 5-kinase: proB (NCTC13534_00424).
2. L-Glutamyl 5-phosphate <=> L-Glutamate 5-semialdehyde. L-Glutamate 5-semialdehyde + Orthophosphate + NADP+ <=> L-Glutamyl 5-phosphate + NADPH + H+ (R03313, EC 1.2.1.41). Catalysed by glutamate-5-semialdehyde dehydrogenase: proA (NCTC13534_00425).
3. L-Glutamate 5-semialdehyde <=> (S)-1-Pyrroline-5-carboxylate. L-Glutamate 5-semialdehyde <=> (S)-1-Pyrroline-5-carboxylate + H2O (R03314). Non-enzymatic.
4. (S)-1-Pyrroline-5-carboxylate <=> L-Proline. L-Proline + NADP+ <=> (S)-1-Pyrroline-5-carboxylate + NADPH + H+ (R01251, EC 1.5.1.2). Catalysed by pyrroline-5-carboxylate reductase: proC (NCTC13534_04764).

Phosphatidylethanolamine (PE) biosynthesis, PA => PS => PE (module M00093, complete in this genome):
1. Phosphatidate <=> CDP-diacylglycerol. CTP + Phosphatidate <=> Diphosphate + CDP-diacylglycerol (R01799, EC 2.7.7.41). Catalysed by phosphatidate cytidylyltransferase: cdsA (NCTC13534_05587).
2. CDP-diacylglycerol <=> Phosphatidylserine. CDP-diacylglycerol + L-Serine <=> CMP + Phosphatidylserine (R01800, EC 2.7.8.8). Catalysed by CDP-diacylglycerol---serine O-phosphatidyltransferase: NCTC13534_04316.
3. Phosphatidylserine <=> Phosphatidylethanolamine. Phosphatidylserine <=> Phosphatidylethanolamine + CO2 (R02055, EC 4.1.1.65). Catalysed by phosphatidylserine decarboxylase: NCTC13534_05403.

Glycogen biosynthesis, glucose-1P => glycogen/starch (module M00854, complete in this genome):
1. D-Glucose 1-phosphate <=> UDP-glucose. Reaction R00289. No gene is listed for this step.
2. UDP-glucose <=> Amylose. Reaction R00292. No gene is listed for this step.
3. From the substrate of step 1: D-Glucose 1-phosphate <=> ADP-glucose. ATP + D-Glucose 1-phosphate <=> Diphosphate + ADP-glucose (R00948, EC 2.7.7.27). Catalysed by glucose-1-phosphate adenylyltransferase: glgC_1 (NCTC13534_02280).
4. ADP-glucose <=> Amylose. ADP-glucose + Amylose <=> ADP + Amylose (R02421, EC 2.4.1.21). Catalysed by starch synthase: glgA1 (NCTC13534_00920), glgA (NCTC13534_02279).
5. Amylose <=> Starch (R02110, EC 2.4.1.18). Catalysed by 1,4-alpha-glucan branching enzyme: glgB (NCTC13534_02278).

Cysteine biosynthesis, homocysteine + serine => cysteine (module M00338, complete in this genome):
1. L-Serine + L-Homocysteine <=> L-Cystathionine. L-Serine + L-Homocysteine <=> L-Cystathionine + H2O (R01290, EC 4.2.1.22). Catalysed by cystathionine beta-synthase: cysM_1 (NCTC13534_02748), cbs (NCTC13534_03679).
2. L-Cystathionine <=> L-Cysteine. L-Cystathionine + H2O <=> L-Cysteine + Ammonia + 2-Oxobutanoate (R01001, EC 4.4.1.1). Catalysed by cystathionine gamma-lyase: metC (NCTC13534_03632).

beta-Oxidation (module M00087, partly present):
1. Palmitoyl-CoA <=> trans-Hexadec-2-enoyl-CoA. Reaction R01279. No gene is listed for this step.
2. trans-Hexadec-2-enoyl-CoA <=> (S)-3-Hydroxyhexadecanoyl-CoA. (S)-3-Hydroxyhexadecanoyl-CoA <=> trans-Hexadec-2-enoyl-CoA + H2O (R04738, EC 4.2.1.17). Catalysed by 3-hydroxyacyl-CoA dehydrogenase / enoyl-CoA hydratase / 3-hydroxybutyryl-CoA epimerase: fadB_1 (NCTC13534_01526).
3. (S)-3-Hydroxyhexadecanoyl-CoA <=> 3-Oxopalmitoyl-CoA. (S)-3-Hydroxyhexadecanoyl-CoA + NAD+ <=> 3-Oxopalmitoyl-CoA + NADH + H+ (R04737, EC 1.1.1.35). Catalysed by 3-hydroxyacyl-CoA dehydrogenase: NCTC13534_04906; 3-hydroxyacyl-CoA dehydrogenase / enoyl-CoA hydratase / 3-hydroxybutyryl-CoA epimerase: fadB_1; 3-hydroxyacyl-CoA dehydrogenase: fadB_2 (NCTC13534_04905).
4. 3-Oxopalmitoyl-CoA <=> Tetradecanoyl-CoA + Acetyl-CoA. Tetradecanoyl-CoA + Acetyl-CoA <=> CoA + 3-Oxopalmitoyl-CoA (R03991, EC 2.3.1.16). Catalysed by acetyl-CoA acyltransferase: thlA_3 (NCTC13534_04903).
5. Tetradecanoyl-CoA <=> trans-Tetradec-2-enoyl-CoA. Reaction R03990. No gene is listed for this step.
6. trans-Tetradec-2-enoyl-CoA <=> (S)-3-Hydroxytetradecanoyl-CoA. (S)-3-Hydroxytetradecanoyl-CoA <=> trans-Tetradec-2-enoyl-CoA + H2O (R04740, EC 4.2.1.17). Catalysed by 3-hydroxyacyl-CoA dehydrogenase / enoyl-CoA hydratase / 3-hydroxybutyryl-CoA epimerase: fadB_1.
7. (S)-3-Hydroxytetradecanoyl-CoA <=> 3-Oxotetradecanoyl-CoA. (S)-3-Hydroxytetradecanoyl-CoA + NAD+ <=> 3-Oxotetradecanoyl-CoA + NADH (R04739, EC 1.1.1.35). Catalysed by 3-hydroxyacyl-CoA dehydrogenase: NCTC13534_04906; 3-hydroxyacyl-CoA dehydrogenase / enoyl-CoA hydratase / 3-hydroxybutyryl-CoA epimerase: fadB_1; 3-hydroxyacyl-CoA dehydrogenase: fadB_2.
8. 3-Oxotetradecanoyl-CoA <=> Lauroyl-CoA + Acetyl-CoA. Lauroyl-CoA + Acetyl-CoA <=> CoA + 3-Oxotetradecanoyl-CoA (R03858, EC 2.3.1.16). Catalysed by acetyl-CoA acyltransferase: thlA_3.
9. Lauroyl-CoA <=> 2-trans-Dodecenoyl-CoA. Reaction R03857. No gene is listed for this step.
